Lysine biosynthesis - Streptococcus equi subsp. zooepidemicus CY
KEGG pathway sequ00300
Organism: Streptococcus equi subsp. zooepidemicus CY (Prokaryotes > Bacteria > Bacilli > Streptococcus)
Genes are placed on KEGG's reference pathway by orthology. The organism may not use every step.
Class: Metabolism > Amino acid metabolism

Reactions
L-Aspartate => 4-Phospho-L-aspartate. ATP + L-Aspartate <=> ADP + 4-Phospho-L-aspartate (R00480, EC 2.7.2.4). Catalysed by aspartate kinase: Q426_00005.
4-Phospho-L-aspartate => L-Aspartate 4-semialdehyde. L-Aspartate 4-semialdehyde + Orthophosphate + NADP+ <=> 4-Phospho-L-aspartate + NADPH + H+ (R02291, EC 1.2.1.11). Catalysed by aspartate-semialdehyde dehydrogenase: Q426_04425.
N-Succinyl-LL-2,6-diaminoheptanedioate => LL-2,6-Diaminoheptanedioate. N-Succinyl-LL-2,6-diaminoheptanedioate + H2O <=> Succinate + LL-2,6-Diaminoheptanedioate (R02734, EC 3.5.1.18). Catalysed by succinyl-diaminopimelate desuccinylase: Q426_00460, Q426_06420.
UDP-N-acetylmuramoyl-L-alanyl-gamma-D-glutamyl-meso-2,6-diaminopimelate => UDP-N-acetylmuramoyl-L-alanyl-D-glutamyl-6-carboxy-L-lysyl-D-alanyl-D-alanine. ATP + UDP-N-acetylmuramoyl-L-alanyl-gamma-D-glutamyl-meso-2,6-diaminopimelate + D-Alanyl-D-alanine <=> ADP + Orthophosphate + UDP-N-acetylmuramoyl-L-alanyl-D-glutamyl-6-carboxy-L-lysyl-D-alanyl-D-alanine (R04617, EC 6.3.2.10). Catalysed by UDP-N-acetylmuramoyl-tripeptide--D-alanyl-D-alanine ligase: Q426_06110.
L-Homoserine <=> L-Aspartate 4-semialdehyde. L-Homoserine + NAD+ <=> L-Aspartate 4-semialdehyde + NADH + H+ (R01773, EC 1.1.1.3). Catalysed by homoserine dehydrogenase: Q426_03765.
L-Homoserine <=> L-Aspartate 4-semialdehyde. L-Homoserine + NADP+ <=> L-Aspartate 4-semialdehyde + NADPH + H+ (R01775, EC 1.1.1.3). Catalysed by homoserine dehydrogenase: Q426_03765.
